Terpenoid backbone biosynthesis in Nostoc sp. PCC 7107
Subsystem of Path2Models BMID000000142773, a genome-scale metabolic model of Nostoc sp. PCC 7107. It holds 18 reactions and 13 genes.
The model assigns no subsystems; reactions are grouped by the KEGG pathway of their KEGG reaction, so a group may be only a fragment of its pathway. Arrows are two-way because the pipeline did not curate directions.

- H(+) + pyruvate + D-glyceraldehyde 3-phosphate <-> CO(2) + 1-deoxy-D-xylulose 5-phosphate(2-) in the intracellular. 1-Deoxy-D-xylulose-5-phosphate pyruvate-lyase (carboxylating) (EC 2.2.1.7), encoded by Nos7107_4819.
- H(+) + NADPH + 1-deoxy-D-xylulose 5-phosphate(2-) <-> 2-C-methyl-D-erythritol 4-phosphate(2-) + NADP(+) in the intracellular. 1-Deoxy-D-xylulose-5-phosphate isomeroreductase (EC 1.1.1.267), encoded by Nos7107_0194.
- H(+) + diphosphate(3-) + 4-CDP-2-C-methyl-D-erythritol(2-) <-> H(+) + 2-C-methyl-D-erythritol 4-phosphate(2-) + CTP(3-) in the intracellular. CTP: 2-C-Methyl-D-erythritol 4-phosphate cytidylyltransferase (EC 2.7.7.60), encoded by Nos7107_1053.
- Dimethylallyl diphosphate + H2O + NADP(+) <-> H(+) + NADPH + 1-hydroxy-2-methyl-2-(E)-butenyl 4-diphosphate in the intracellular. dimethyallyl diphosphate:NADP+ oxidoreductase (EC 1.17.1.2), encoded by Nos7107_0961.
- H(+) + 2-C-methyl-D-erythritol 2,4-cyclic diphosphate(2-) + 2 reduced ferredoxin <-> 2 oxidized ferredoxin + H2O + 1-hydroxy-2-methyl-2-(E)-butenyl 4-diphosphate in the intracellular. (E)-4-hydroxy-3-methylbut-2-en-1-yl-diphosphate:oxidized ferredoxin oxidoreductase (hydrating) (EC 1.17.7.1), encoded by Nos7107_0529.
- Dimethylallyl diphosphate + H2O + NAD(+) <-> H(+) + NADH(2-) + 1-hydroxy-2-methyl-2-(E)-butenyl 4-diphosphate in the intracellular. R08210 (EC 1.17.1.2), encoded by Nos7107_0961.
- H2O + NADP(+) + Isopentenyl diphosphate <-> H(+) + NADPH + 1-hydroxy-2-methyl-2-(E)-butenyl 4-diphosphate in the intracellular. isopentenyl-diphosphate:NAD(P)+ oxidoreductase (EC 1.17.1.2), encoded by Nos7107_0961.
- H2O + NAD(+) + Isopentenyl diphosphate <-> H(+) + NADH(2-) + 1-hydroxy-2-methyl-2-(E)-butenyl 4-diphosphate in the intracellular. isopentenyl-diphosphate:NAD+ oxidoreductase (EC 1.17.1.2), encoded by Nos7107_0961.
- H(+) + Geranylgeranyl diphosphate + 3 NADPH <-> 3 NADP(+) + Phytyl diphosphate in the intracellular. geranylgeranyl reductase (EC 1.3.1.83), encoded by Nos7107_1348.
- H(+) + 4-CDP-2-C-methyl-D-erythritol 2-phosphate + ADP <-> 4-CDP-2-C-methyl-D-erythritol(2-) + ATP in the intracellular. ATP:4-(Cytidine 5'-diphospho)-2-C-methyl-D-erythritol 2-phosphotransferase (EC 2.7.1.148), encoded by Nos7107_4629.
- 4-CDP-2-C-methyl-D-erythritol 2-phosphate <-> 2-C-methyl-D-erythritol 2,4-cyclic diphosphate(2-) + CMP in the intracellular. 2-Phospho-4-(cytidine 5'-diphospho)-2-C-methyl-D-erythritol CMP-lyase (cyclizing) (EC 4.6.1.12), encoded by Nos7107_4000.
- Dimethylallyl diphosphate <-> Isopentenyl diphosphate in the intracellular. Isopentenyl-diphosphate delta3-delta2-isomerase (EC 5.3.3.2), encoded by Nos7107_5439.
- Dimethylallyl diphosphate + Isopentenyl diphosphate <-> Geranyl diphosphate + diphosphate(3-) in the intracellular. GPPSYN-RXN (EC 2.5.1.1, 2.5.1.10, 2.5.1.29), encoded by Nos7107_0667.
- Geranyl diphosphate + Isopentenyl diphosphate <-> diphosphate(3-) + Farnesyl diphosphate in the intracellular. Geranyl-diphosphate:isopentenyl-diphosphate geranyltrans-transferase (EC 2.5.1.1, 2.5.1.10, 2.5.1.29), encoded by Nos7107_0667.
- Farnesyl diphosphate + 8 Isopentenyl diphosphate <-> 8 diphosphate(3-) + Undecaprenyl diphosphate in the intracellular. (2E,6E)-farnesyl-diphosphate:isopentenyl-diphosphate cistransferase (adding 8 isopentenyl units) (EC 2.5.1.31), encoded by Nos7107_0560 or Nos7107_2825.
- Farnesyl diphosphate + Isopentenyl diphosphate <-> diphosphate(3-) + Geranylgeranyl diphosphate in the intracellular. trans,trans-Farnesyl-diphosphate:isopentenyl-diphosphate farnesyltranstransferase (EC 2.5.1.29), encoded by Nos7107_0667.
- H(+) + Geranylgeranyl diphosphate + 5 Isopentenyl diphosphate <-> 5 diphosphate(3-) + Solanesyl diphosphate in the intracellular. geranylgeranyl-diphosphate:isopentenyl-diphosphate transtransferase (adding 5 isopentenyl units) (EC 2.5.1.85), encoded by Nos7107_1547.
- H(+) + Geranyl diphosphate + 7 Isopentenyl diphosphate <-> 7 diphosphate(3-) + Solanesyl diphosphate in the intracellular. geranyl-diphosphate:isopentenyl-diphosphate transtransferase (adding 7 isopentenyl units) (EC 2.5.1.84), encoded by Nos7107_1547.

Genes: Nos7107_4819, Nos7107_0194, Nos7107_1053, Nos7107_4629, Nos7107_4000, Nos7107_0529, Nos7107_0961, Nos7107_5439, Nos7107_0667, Nos7107_0560, Nos7107_2825, Nos7107_1348, Nos7107_1547